Inositol phosphate metabolism in Staphylococcus aureus subsp. aureus DSM 20231
Subsystem of 1241616.6 (emmamglass/PATHGENN), a genome-scale metabolic model of Staphylococcus aureus subsp. aureus DSM 20231. It holds 3 reactions and 4 genes.
The model file names no subsystems; reactions are grouped by the subsystem or pathway that their identifiers have in BiGG, VMH, KEGG or MetaCyc, so a group may be only a fragment of its pathway.
Gene identifiers with a prefix, such as sac:SACOL1116, appear to be sequence matches in KEGG and can belong to other species.

- Inositol 1-phosphate + H2O -> L-Inositol + Phosphate in the cytosol. 1D-myo-Inositol 1-phosphate phosphohydrolase (EC 3.1.3.25), encoded by sac:SACOL1116 or sav:SAV2311.
- Inositol 4-phosphate + H2O -> Phosphate + L-Inositol in the cytosol. 1D-myo-Inositol 4-phosphate phosphohydrolase (EC 3.1.3.25), encoded by sac:SACOL1116 or sav:SAV2311.
- (+)-chiro-inositol + NAD <-> (2R,3R,4S,5S,6R)-2,3,4,5,6-pentahydroxycyclohexanone + NADH + H+ in the cytosol. D-Chiro-Inositol:Nad+ Oxidoreductase (EC 1.1.1.18, 1.1.1.369), encoded by pswu:SY83_02090 or muh:HYN43_022425.